Lactobacillus crispatus MV-3A-US (Tjmoutinho/Lactobacillus): Cysteine and methionine metabolism
Organism: Lactobacillus crispatus
5 reactions and 6 genes.
The model file names no subsystems; reactions are grouped by the subsystem or pathway that their identifiers have in BiGG, VMH, KEGG or MetaCyc, so a group may be only a fragment of its pathway.

1. Methylthioadenosine methylthioribohydrolase, EC 3.2.2.16, 3.2.2.9
   H2O + 5-Methylthioadenosine <-> Adenine + 5-Methylthio-D-ribose  (cytosol)
   Genes: 575597_._3_._peg_._271 and 575597_._3_._peg_._271

2. S-Adenosyl-L-homocysteine homocysteinylribohydrolase, EC 3.2.2.9
   H2O + S-Adenosyl-homocysteine <-> Adenine + S-Ribosylhomocysteine  (cytosol)
   Genes: 575597_._3_._peg_._271 and 575597_._3_._peg_._271

3. 3-Mercaptolactate:NAD+ oxidoreductase, EC 1.1.1.27
   NAD + 3-Mercaptolactate <-> NADH + H+ + Mercaptopyruvate  (cytosol)
   Genes: 575597_._3_._peg_._1520 or 575597_._3_._peg_._1673 or 575597_._3_._peg_._82

4. S-Adenosyl-L-methionine:L-homocysteine S-methyltransferase, EC 2.1.1.10
   S-Adenosyl-L-methionine + Homocysteine -> S-Adenosyl-homocysteine + L-Methionine + H+  (cytosol)
   Genes: 575597_._3_._peg_._813

5. ATP:L-methionine S-adenosyltransferase, EC 2.5.1.6
   H2O + ATP + L-Methionine -> Phosphate + PPi + S-Adenosyl-L-methionine + H+  (cytosol)
   Genes: 575597_._3_._peg_._2265

Genes: 575597_._3_._peg_._271, 575597_._3_._peg_._813, 575597_._3_._peg_._2265, 575597_._3_._peg_._1520, 575597_._3_._peg_._1673, 575597_._3_._peg_._82